Model Exported from COBRA Toolbox (emilpaulitz/PCM): Valine, leucine and isoleucine biosynthesis
Organism: an organism or community that the file does not name
20 reactions and 33 genes.

1. L-threonine ammonia-lyase (2-oxobutanoate-forming), EC 4.3.1.19
   L-Threonine → Ammonia + 2-Oxobutanoate  (chloroplast)
   Genes: TAV2_LOCUS9546

2. pyruvate:2-oxobutanoate acetaldehydetransferase (decarboxylating), EC 2.2.1.6
   Pyruvate + 2 H+, proton + 2-Oxobutanoate → CO2, carbon dioxide + (S)-2-Aceto-2-hydroxybutanoate  (chloroplast)
   Genes: TAV2_LOCUS16083 or lcl_OU466861.1_prot_CAH2064828.1_1201

3. (S)-2-Aceto-2-hydroxybutanoate:NADP+ oxidoreductase (isomerizing), EC 1.1.1.86
   (S)-2-Aceto-2-hydroxybutanoate ⇌ (R)-3-Hydroxy-3-methyl-2-oxopentanoate  (chloroplast)
   Genes: TAV2_LOCUS17312 or lcl_OU466861.1_prot_CAH2063656.1_364

4. (R)-2,3-Dihydroxy-3-methylpentanoate:NADP+ oxidoreductase (isomerizing), EC 1.1.1.86
   Nicotinamide adenine dinucleotide phosphate + (R)-2,3-Dihydroxy-3-methylpentanoate ⇌ Nicotinamide adenine dinucleotide phosphate - reduced + H+, proton + (R)-3-Hydroxy-3-methyl-2-oxopentanoate  (chloroplast)
   Genes: TAV2_LOCUS17312 or lcl_OU466861.1_prot_CAH2063656.1_364

5. L-Isoleucine:2-oxoglutarate aminotransferase, EC 2.6.1.42
   alpha-Ketoglutarate, 2-Oxoglutarate + H+, proton + L-Isoleucine ⇌ Glutamate + (S)-3-Methyl-2-oxopentanoic acid  (chloroplast)
   Genes: TAV2_LOCUS15930 or lcl_OU466858.1_prot_CAH2043290.1_157 or lcl_OU466861.1_prot_CAH2064607.1_1090

6. L-Leucine:2-oxoglutarate aminotransferase, EC 2.6.1.42
   alpha-Ketoglutarate, 2-Oxoglutarate + L-Leucine ⇌ Glutamate + 4-Methyl-2-oxopentanoate  (chloroplast)
   Genes: TAV2_LOCUS15930 or lcl_OU466858.1_prot_CAH2043290.1_157 or lcl_OU466861.1_prot_CAH2064607.1_1090

7. L-Valine:2-oxoglutarate aminotransferase, EC 2.6.1.42
   alpha-Ketoglutarate, 2-Oxoglutarate + L-Valine ⇌ Glutamate + 3-Methyl-2-oxobutanoate  (chloroplast)
   Genes: TAV2_LOCUS15930 or lcl_OU466858.1_prot_CAH2043290.1_157 or lcl_OU466861.1_prot_CAH2064607.1_1090

8. acetyl-CoA:3-methyl-2-oxobutanoate C-acetyltransferase (thioester-hydrolysing, carboxymethyl-forming);, EC 2.3.3.13
   H2O, water + [FA0705] CoA 2:0 [Acetyl coenzyme A] + 3-Methyl-2-oxobutanoate → Coenzyme A + H+, proton + alpha-Isopropylmalate  (chloroplast)
   Genes: TAV2_LOCUS3465 or TAV2_LOCUS5676 or TAV2_LOCUS6842 or lcl_OU466857.2_prot_CAH2036987.1_2460 or lcl_OU466858.1_prot_CAH2044117.1_571 or lcl_OU466858.1_prot_CAH2044119.1_572 or lcl_OU466861.1_prot_CAH2067185.1_2578

9. 2-Isopropylmalate hydro-lyase, EC 4.2.1.33
   2 H+, proton + alpha-Isopropylmalate ⇌ H2O, water + 2-Isopropylmaleate  (chloroplast)
   Genes: At2g43090 and At4g13430

10. 3-Isopropylmalate hydro-lyase, EC 4.2.1.33
   2 H+, proton + (2R,3S)-3-Isopropylmalate ⇌ H2O, water + 2-Isopropylmaleate  (chloroplast)
   Genes: At2g43090 and At4g13430

11. (R)-2,3-Dihydroxy-3-methylbutanoate hydro-lyase, EC 4.2.1.9
   (R)-2,3-dihydroxy-3-methylbutanoate ⇌ H2O, water + 3-Methyl-2-oxobutanoate  (chloroplast)
   Genes: TAV2_LOCUS10062 or lcl_OU466859.2_prot_CAH2052802.1_1067

12. 2-methylmaleate hydratase;, EC 4.2.1.35
   H2O, water + 2-Methylmaleate → D-erythro-3-Methylmalate  (chloroplast)
   Genes: GRMZM5G840002_T02.CDS or GRMZM2G370852_T03.CDS or GRMZM2G010044_T01.CDS or GRMZM2G370852_T01.CDS or GRMZM5G840002_T03.CDS or GRMZM5G840002_T01.CDS
   Note: Evidence and GPR from Uniprot or BRENDA

13. (2R,3S)-3-methylmalate:NAD+ oxidoreductase, EC 1.1.1.85
   Nicotinamide adenine dinucleotide - reduced + CO2, carbon dioxide + 2 H+, proton + 2-Oxobutanoate ⇌ Nicotinamide adenine dinucleotide + D-erythro-3-Methylmalate  (chloroplast)
   Genes: At5g14200 or At1g31180 or At1g80560

14. rxn05109, EC 2.3.3.21
   H2O, water + Pyruvate + [FA0705] CoA 2:0 [Acetyl coenzyme A] + H+, proton → Coenzyme A + (R)-2-Methylmalate  (chloroplast)
   Genes: unknown gene
   Note: Evidence and GPR from Uniprot or BRENDA

15. (R)-2-methylmalate hydro-lyase (2-methylmaleate-forming), EC 4.2.1.35
   (R)-2-Methylmalate → H2O, water + 2-Methylmaleate  (chloroplast)
   Genes: GRMZM5G840002_T02.CDS or GRMZM2G010044_T03.CDS or GRMZM2G370852_T01.CDS or GRMZM2G010044_T02.CDS or GRMZM2G370852_T03.CDS or GRMZM2G010044_T01.CDS or GRMZM2G010044_T04.CDS or GRMZM5G840002_T03.CDS or GRMZM5G840002_T01.CDS
   Note: Evidence and GPR from Uniprot or BRENDA

16. (2R,3S)-3-isopropylmalate:NAD+ oxidoreductase, EC 1.1.1.85
   Nicotinamide adenine dinucleotide + H+, proton + (2R,3S)-3-Isopropylmalate → Nicotinamide adenine dinucleotide - reduced + (2S)-2-Isopropyl-3-oxosuccinate  (chloroplast)
   Genes: TAV2_LOCUS20462 or lcl_OU466862.2_prot_CAH2072784.1_2912

17. 2-Oxo-4-methyl-3-carboxypentanoate decarboxylation, EC 1.1.1.85
   (2S)-2-Isopropyl-3-oxosuccinate → CO2, carbon dioxide + H+, proton + 4-Methyl-2-oxopentanoate  (chloroplast)
   Genes: TAV2_LOCUS20462 or lcl_OU466862.2_prot_CAH2072784.1_2912

18. (R)-2,3-Dihydroxy-3-methylbutanoate:NADP+ oxidoreductase (isomerizing), EC 1.1.1.86
   Nicotinamide adenine dinucleotide phosphate + (R)-2,3-dihydroxy-3-methylbutanoate ⇌ Nicotinamide adenine dinucleotide phosphate - reduced + H+, proton + 3-Hydroxy-3-methyl-2-oxobutanoic acid  (chloroplast)
   Genes: TAV2_LOCUS17312 or lcl_OU466861.1_prot_CAH2063656.1_364

19. AL synthase, EC 2.2.1.6, 1.2.4.1
   Pyruvate + ThPP, Thiamine pyrophosphate + H+, proton → CO2, carbon dioxide + 2-(alpha-Hydroxyethyl)thiamine diphosphate  (chloroplast)
   Genes: lcl_OU466861.1_prot_CAH2064828.1_1201

20. (R)-2,3-Dihydroxy-3-methylpentanoate hydro-lyase, EC 4.2.1.9
   (R)-2,3-Dihydroxy-3-methylpentanoate → H2O, water + (S)-3-Methyl-2-oxopentanoic acid  (chloroplast)
   Genes: TAV2_LOCUS10062 or lcl_OU466859.2_prot_CAH2052802.1_1067